One subsystem of AGORA2 uncultured Blautia sp ERR1022472, a genome-scale metabolic model of uncultured Blautia sp ERR1022472, version 2.01: 4 reactions and 3 genes.

1. Adenine Phosphoribosyltransferase, EC 2.4.2.7, 2.4.2.8
   Adenine + 5-Phospho-alpha-D-ribose 1-diphosphate -> AMP + Diphosphate  (cytosol)
   Genes: uncultured_Blautia_sp_ERR1022472.RAST.CDS.2531

2. Guanine Phosphoribosyltransferase, EC 2.4.2.22, 2.4.2.7, 2.4.2.8
   Guanine + 5-Phospho-alpha-D-ribose 1-diphosphate -> GMP + Diphosphate  (cytosol)
   Genes: uncultured_Blautia_sp_ERR1022472.RAST.CDS.3585

3. Hypoxanthine Phosphoribosyltransferase (Hypoxanthine), EC 2.4.2.8
   Hypoxanthine + 5-Phospho-alpha-D-ribose 1-diphosphate -> IMP + Diphosphate  (cytosol)
   Genes: uncultured_Blautia_sp_ERR1022472.RAST.CDS.3585

4. uracil phosphoribosyltransferase, EC 2.4.2.9
   5-Phospho-alpha-D-ribose 1-diphosphate + uracil -> Diphosphate + UMP  (cytosol)
   Genes: uncultured_Blautia_sp_ERR1022472.RAST.CDS.1546

Subsystem: Nucleotide salvage pathway